One subsystem of AGORA2 Escherichia coli KTE232, a genome-scale metabolic model of Escherichia coli KTE232, version 2.01: 6 reactions and 8 genes.

1. Carnityl-CoA dehydratse, EC 4.2.1.149
   L-Carnitinyl-CoA ⇌ crotonobetainyl-CoA + H2O  (cytosol)
   Genes: WGQ_RS21685 or WP_001295419.1

2. 2,3-dihydroxybenzoate adenylate synthase, EC 2.7.7.58
   2,3-Dihydroxybenzoate + ATP + H+ → (2,3-Dihydroxybenzoyl)adenylate + Diphosphate  (cytosol)
   Genes: WGQ_RS18670

3. Protein arginine iminohydrolase
   L-Arginyl-Protein + H2O + H+ ⇌ Ammonium + Protein L-citrulline  (cytosol)
   Genes: WGQ_RS18980

4. NADPH protein-disulfide oxidoreductase
   NADP+ + Protein dithiol ⇌ H+ + NADPH + Protein disulfide  (cytosol)
   Genes: WGQ_RS01115

5. triphosphoribosyl-dephospho-CoA synthase
   ATP + Dephospho-CoA + H+ ⇌ Adenine + 2-(5-triphosphoribosyl)-3-dephospho-CoA  (cytosol)
   Genes: WP_001295473.1 or WGQ_RS09250

6. Peptide-methionine thioredoxin-disulfide S-oxidoreductase
   H2O + Peptide-L-methionine + Oxidized thioredoxin ⇌ Peptide-L-methionine (R)-S-oxide + Reduced thioredoxin  (cytosol)
   Genes: WGQ_RS12925

Subsystem: Others